Organism: Campylobacter fetus subsp. fetus 82-40
Category: Metabolite Pathway / Metabolic
Propagated by homology from SMP0002056

Description:
Diacetylchitobiose (also known as N,N'-diacetylchitobiose and chitobiose) is a sole source of carbon for E.coli. PTS system mannitol-specific EIICBA component facilitates the imports of diacetylchitobiose as well as the phosphorylation to diacetylchitobiose 6'-phosphate. Later on, diacetylchitobiose 6'-phosphate is hydrolyzed to N-monoacetylchitobiose 6'-phosphate, which also produce acetic acid. N-monoacetylchitobiose 6'-phosphate undergoes further hydrolyzation to form N-Acetyl-D-Glucosamine 6-Phosphate and glucosamine by monoacetylchitobiose-6-phosphate hydrolase.

Pathway: Chitobiose Degradation (SMP0469241)